AGORA2 Escherichia coli DEC1A: Pyruvate metabolism
Organism: Escherichia coli DEC1A
34 reactions and 80 genes.

1. S-(2-Hydroxyacyl)glutathione hydrolase
   H2O + S-(2-Hydroxyacyl)glutathione <=> 2-Hydroxy carboxylate + Reduced glutathione  (cytosol)
   Genes: WP_000286507.1

2. Lactoylglutathione Lyase, EC 4.4.1.5
   Reduced glutathione + methylglyoxal => (R)-S-lactoylglutathionate(1-)  (cytosol)
   Genes: WP_001237796.1 or BE46_RS15135
   Rhea 19072; KEGG R02530; MetaNetX MNXR100355

3. Hydroxyacylglutathione Hydrolase, EC 3.1.2.6
   H2O + (R)-S-lactoylglutathionate(1-) => Reduced glutathione + H+ + D-lactate  (cytosol)
   Genes: (WP_001052743.1 or BE46_RS21650) or WP_000286507.1
   Rhea 25248; KEGG R01736; MetaNetX MNXR100353

4. D-Lactate dehydrogenase irreversible, EC 1.1.2.4, 1.1.2.5
   2 Ferricytochrome c + D-lactate => 2 Ferrocytochrome C + 2 H+ + Pyruvate  (cytosol)
   Genes: WP_000097384.1 or BE46_RS12135 or BE46_RS16145
   MetaNetX MNXR68632

5. 2-aceto-2-hydroxybutanoate synthase, EC 2.2.1.6
   2-Oxobutanoate + H+ + Pyruvate => (S)-2-Aceto-2-hydroxybutanoate + CO2  (cytosol)
   Genes: WP_000751610.1 or WP_000168501.1
   MetaNetX MNXR76182

6. D-Lactate Dehydrogenase, EC 1.1.1.28
   D-lactate + NAD+ <=> H+ + NADH + Pyruvate  (cytosol)
   Genes: (WP_000097384.1 or BE46_RS12135 or BE46_RS16145) or (WP_000097384.1 or BE46_RS12135 or BE46_RS16145)
   Rhea 16372; KEGG R00704; MetaNetX MNXR101037

7. pyruvate formate lyase, EC 2.3.1.54
   CoA + Pyruvate => Acetyl-CoA + Formate  (cytosol)
   Genes: (BE46_RS19015 or BE46_RS07270 or BE46_RS02955) or (BE46_RS19010 or BE46_RS02950 or BE46_RS18480)
   MetaNetX MNXR4175

8. acetaldehyde dehydrogenase (acetylating), EC 1.2.1.10
   Acetaldehyde + CoA + NAD+ <=> Acetyl-CoA + H+ + NADH  (cytosol)
   Genes: BE46_RS10690 or BE46_RS16810
   MetaNetX MNXR353

9. Acetyl-CoA:carbon-dioxide ligase (ADP-forming), EC 6.4.1.2
   Acetyl-CoA + Carboxybiotin-carboxyl-carrier protein => Holocarboxylase (biotin covalent bound to Lys residue of apoC) + Malonyl-CoA  (cytosol)
   Genes: BE46_RS21815 and BE46_RS11265
   MetaNetX MNXR48676

10. Pyruvate-flavodoxin oxidoreductase (EC 1.2.7.-), EC 1.2.7.1
   Acetyl-CoA + CO2 + Reduced ferredoxin <=> CoA + Oxidized ferredoxin + H+ + Pyruvate  (cytosol)
   Genes: BE46_RS16155
   MetaNetX MNXR84837

11. pyruvate oxidase, EC 1.2.2.2
   H2O + Pyruvate + Ubiquinone-8 => Acetate + CO2 + Ubiquinol-8  (cytosol)
   Genes: BE46_RS18615
   MetaNetX MNXR55841

12. acetate kinase, EC 2.7.2.1
   Acetate + ATP <=> Acetyl phosphate + ADP  (cytosol)
   Genes: (BE46_RS07265 or BE46_RS11365 or WP_000095707.1) or (WP_001339980.1 or BE46_RS07265)
   MetaNetX MNXR390

13. acylphosphatase (2), EC 3.6.1.7
   Acetyl phosphate + H2O => Acetate + H+ + phosphate  (cytosol)
   Genes: BE46_RS18175
   MetaNetX MNXR461

14. Pyrophosphate:acetate phosphotransferase
   Acetate + Diphosphate => Acetyl phosphate + phosphate  (cytosol)
   Genes: WP_000855373.1 or BE46_RS20290 or WP_000038009.1 or WP_000240546.1 or BE46_RS21275 or BE46_RS03635 or WP_000661657.1
   MetaNetX MNXR8294

15. phosphotransacetylase, EC 2.3.1.8
   Acetyl-CoA + phosphate <=> Acetyl phosphate + CoA  (cytosol)
   Genes: WP_000086706.1 or WP_000582947.1 or BE46_RS11360
   MetaNetX MNXR4502

16. pyruvate oxidase, EC 1.2.3.3
   H+ + O2 + phosphate + Pyruvate => Acetyl phosphate + CO2 + Hydrogen peroxide  (cytosol)
   Genes: WP_000815375.1
   MetaNetX MNXR4372

17. Formate-hydrogen lyase, EC 1.2.1.2, 1.12.1.2
   Formate + H+ => CO2 + Hydrogen  (cytosol)
   MetaNetX MNXR68996

18. D-lactate dehydrogenase, EC 1.1.2.4
   D-lactate + Ubiquinone-8 => Pyruvate + Ubiquinol-8  (cytosol)
   Genes: WP_000097384.1 or BE46_RS16145 or BE46_RS12135
   MetaNetX MNXR69308

19. L-Citramalyl-CoA hydro-lyase
   (3S)-citramalyl-CoA(5-) <=> H2O + itaconyl-CoA(5-)  (cytosol)
   Genes: WP_000705008.1 or BE46_RS04350

20. aldehyde dehydrogenase (aminoacetaldehyde, nad[c]), EC 1.2.1.3
   Aminoacetaldehyde + H2O + NAD+ <=> Glycine + 2 H+ + NADH  (cytosol)
   Genes: WP_001339902.1 or WP_000153502.1 or WP_000115968.1 or WP_001065564.1 or WP_001075697.1
   MetaNetX MNXR27865

21. (R)-Acetoin racemase
   (R)-Acetoin <=> (S)-Acetoin  (cytosol)
   Genes: WP_000816280.1 or BE46_RS06145

22. (S)-alpha-hydroxyglutarate dehydrogenase
   NAD+ + (S)-2-Hydroxyglutarate <=> 2-Oxoglutarate + H+ + NADH  (cytosol)
   Genes: WP_001339309.1

23. 2-Oxogluterate synthase, EC 1.2.4.2, 1.8.1.4, 2.3.1.61
   CO2 + NADH + Succinyl-CoA => 2-Oxoglutarate + CoA + NAD+  (cytosol)
   Genes: (BE46_RS00735 or BE46_RS19530 or WP_001339449.1) or BE46_RS00745 or (BE46_RS00740 or BE46_RS19525)
   MetaNetX MNXR595

24. alcohol dehydrogenase (glycerol), EC 1.1.1.1
   D-Glyceraldehyde + H+ + NADH <=> Glycerol + NAD+  (cytosol)
   Genes: BE46_RS15815 or WP_000645206.1 or BE46_RS19715 or WP_001058802.1 or BE46_RS03365 or WP_000234753.1 or BE46_RS01330 or BE46_RS05120 or WP_000737368.1 or WP_012578983.1 or BE46_RS21265 or BE46_RS16810
   MetaNetX MNXR68334

25. Dihydroxyacetone phosphotransferase, EC 2.7.1.121
   glycerone + Phosphoenolpyruvate => Dihydroxyacetone phosphate + Pyruvate  (cytosol)
   Genes: BE46_RS17045 or BE46_RS17045 or BE46_RS17045 or BE46_RS17040 or BE46_RS17045 or BE46_RS17035
   MetaNetX MNXR1539

26. Methylglyoxal Synthase, EC 4.2.3.3
   Dihydroxyacetone phosphate => methylglyoxal + phosphate  (cytosol)
   Genes: WP_001295939.1 or BE46_RS18205
   Rhea 17940; KEGG R01016; MetaNetX MNXR101551

27. Lactaldehyde Dehydrogenase, EC 1.2.1.22
   H2O + (S)-lactaldehyde + NAD+ => 2 H+ + L-lactate + NADH  (cytosol)
   Genes: BE46_RS05130 or BE46_RS16095
   Rhea 14280; KEGG R01446; MetaNetX MNXR101018

28. S lactate acetaldehyde lyase formate forming
   L-lactate => Acetaldehyde + Formate  (cytosol)
   Genes: BE46_RS00145

29. L-Lactate dehydrogenase, irreversible
   2 Ferricytochrome c + L-lactate => 2 Ferrocytochrome C + 2 H+ + Pyruvate  (cytosol)
   Genes: BE46_RS05060

30. L-Lactate dehydrogenase (ubiquinone), EC 1.1.2.3
   L-lactate + Ubiquinone-8 => Pyruvate + Ubiquinol-8  (cytosol)
   Genes: BE46_RS05060
   MetaNetX MNXR55668

31. L-Lactate dehydrogenase (menaquinone), EC 1.1.2.3
   L-lactate + Menaquinone 8 => Menaquinol 8 + Pyruvate  (cytosol)
   Genes: BE46_RS05060
   MetaNetX MNXR69304

32. Lactaldehyde reductase (glycolaldehyde)
   glycolaldehyde + H+ + NADH <=> 1,2-Ethanediol + NAD+  (cytosol)
   Genes: WP_000013592.1 or BE46_RS09000
   MetaNetX MNXR14888

33. Malic Enzyme (NADP), EC 1.1.1.40
   L-malate + NADP+ => CO2 + NADPH + Pyruvate  (cytosol)
   Genes: WP_000342649.1 or BE46_RS10650
   Rhea 18256; KEGG R00216; MetaNetX MNXR101443

34. phosphoenolpyruvate carboxylase, EC 4.1.1.31
   CO2 + H2O + Phosphoenolpyruvate => H+ + Oxaloacetate + phosphate  (cytosol)
   Genes: BE46_RS02930 or WP_001005586.1

Genes: WP_000286507.1, WP_000705008.1, BE46_RS04350, WP_001339902.1, WP_000153502.1, WP_000115968.1, WP_001065564.1, WP_001075697.1, BE46_RS10690, BE46_RS16810, BE46_RS21815, BE46_RS11265, WP_000751610.1, WP_000168501.1, BE46_RS07265, BE46_RS11365, WP_000095707.1, WP_001339980.1, WP_000816280.1, BE46_RS06145, BE46_RS18175, WP_001339309.1, BE46_RS00735, BE46_RS19530, WP_001339449.1, BE46_RS00745, BE46_RS00740, BE46_RS19525, BE46_RS15815, WP_000645206.1, BE46_RS19715, WP_001058802.1, BE46_RS03365, WP_000234753.1, BE46_RS01330, BE46_RS05120, WP_000737368.1, WP_012578983.1, BE46_RS21265, BE46_RS17045, BE46_RS17040, BE46_RS17035, WP_000097384.1, BE46_RS12135, BE46_RS16145, WP_001052743.1, BE46_RS21650, BE46_RS00145, BE46_RS05130, BE46_RS16095, WP_000013592.1, BE46_RS09000, WP_001237796.1, BE46_RS15135, BE46_RS05060, WP_000342649.1, BE46_RS10650, WP_001295939.1, BE46_RS18205, BE46_RS19015, BE46_RS07270, BE46_RS02955, BE46_RS19010, BE46_RS02950, BE46_RS18480, BE46_RS16155, BE46_RS18615, BE46_RS02930, WP_001005586.1, WP_000855373.1, BE46_RS20290, WP_000038009.1, WP_000240546.1, BE46_RS21275, BE46_RS03635, WP_000661657.1, WP_000086706.1, WP_000582947.1, BE46_RS11360, WP_000815375.1